# Oxidative phosphorylation - Salmonella enterica subsp. enterica serovar Typhimurium DT2
KEGG pathway senr00190
Organism: Salmonella enterica subsp. enterica serovar Typhimurium DT2 (Prokaryotes > Bacteria > Enterobacteria > Salmonella)
Genes are placed on KEGG's reference pathway by orthology. The organism may not use every step.
Class: Metabolism > Energy metabolism

Reactions
- Succinate + Quinone => Fumarate + Hydroquinone. Quinone + Succinate <=> Hydroquinone + Fumarate (R02164, EC 1.3.5.1). Catalysed by succinate dehydrogenase flavoprotein subunit: sdhA (STMDT2_07171); succinate dehydrogenase iron-sulfur subunit: sdhB (STMDT2_07181); succinate dehydrogenase cytochrome b subunit: sdhC (STMDT2_07151); succinate dehydrogenase membrane anchor subunit: sdhD (STMDT2_07161); succinate dehydrogenase flavoprotein subunit: frdA (STMDT2_41941); succinate dehydrogenase iron-sulfur subunit: frdB (STMDT2_41931); succinate dehydrogenase subunit C: frdC (STMDT2_41921); succinate dehydrogenase subunit D: frdD (STMDT2_41911).
- Ubiquinone + NADH + H+ => Ubiquinol + NAD+. Ubiquinone + NADH + H+ + 4 H+ <=> Ubiquinol + NAD+ + 4 H+ (R11945, EC 7.1.1.2). Catalysed by NADH-quinone oxidoreductase subunit A: nuoA (STMDT2_22971); NADH-quinone oxidoreductase subunit B: nuoB (STMDT2_22961); NADH-quinone oxidoreductase subunit E: nuoE (STMDT2_22941); NADH-quinone oxidoreductase subunit F: nuoF (STMDT2_22931); NADH-quinone oxidoreductase subunit G: nuoG (STMDT2_22921); NADH-quinone oxidoreductase subunit H: nuoH (STMDT2_22911); NADH-quinone oxidoreductase subunit I: nuoI (STMDT2_22901); NADH-quinone oxidoreductase subunit J: nuoJ (STMDT2_22891); NADH-quinone oxidoreductase subunit K: nuoK (STMDT2_22881); NADH-quinone oxidoreductase subunit L: nuoL (STMDT2_22871); NADH-quinone oxidoreductase subunit M: nuoM (STMDT2_22861); NADH-quinone oxidoreductase subunit N: nuoN (STMDT2_22851); NADH-quinone oxidoreductase subunit C/D: nuoC (STMDT2_22951).

Other genes on the map
- STMDT2_03561: probable terminal oxidase subunit I [K00425; EC 7.1.1.7]
- STMDT2_03571: probable terminal oxidase subunit II [K00426; EC 7.1.1.7]
- cyoE (STMDT2_04361): cytochrome o ubiquinol oxidase C subunit [K02257; EC 2.5.1.141]
- cyoD (STMDT2_04371): cytochrome o ubiquinol oxidase C subunit [K02300]
- cyoC (STMDT2_04381): cytochrome o ubiquinol oxidase subunit III [K02299]
- cyoB (STMDT2_04391): cytochrome o ubiquinol oxidase subunit I [K02298; EC 7.1.1.3]
- cyoA (STMDT2_04401): cytochrome o ubiquinol oxidase subunit II [K02297; EC 7.1.1.3]
- cydA (STMDT2_07231): cytochrome d ubiquinol oxidase subunit I [K00425; EC 7.1.1.7]
- cydB (STMDT2_07241): cytochrome d ubiquinol oxidase subunit II [K00426; EC 7.1.1.7]
- STMDT2_07251: putative membrane protein [K00424; EC 7.1.1.7]
- ndh (STMDT2_11461): NADH dehydrogenase [K03885; EC 1.6.5.9]
- appC (STMDT2_17121): cytochrome bd-II oxidase subunit I (pseudogene) [K00425; EC 7.1.1.7]
- appB (STMDT2_17131): probable cytochrome oxidase subunit II [K00426; EC 7.1.1.7]
- STMDT2_17141: unnamed protein product [K22501; EC 7.1.1.7]
- ppk (STMDT2_24641): Polyphosphate kinase [K00937; EC 2.7.4.1]
- atpC (STMDT2_37441): ATP synthase epsilon subunit [K02114]
- atpD (STMDT2_37451): ATP synthase beta subunit [K02112; EC 7.1.2.2, 7.2.2.1]
- atpG (STMDT2_37461): ATP synthase gamma subunit [K02115]
- atpA (STMDT2_37471): ATP synthase alpha subunit [K02111; EC 7.1.2.2, 7.2.2.1]
- atpH (STMDT2_37481): ATP synthase delta subunit [K02113]
- atpF (STMDT2_37491): ATP synthase subunit B [K02109]
- atpE (STMDT2_37501): ATP synthase subunit C [K02110]
- atpB (STMDT2_37511): ATP synthase A chain [K02108]
- ppa (STMDT2_42621): inorganic pyrophosphatase [K01507; EC 3.6.1.1]

Compounds on the reference map, across all species
H2O; ATP; NAD+; NADH; Oxygen; ADP; Orthophosphate; Diphosphate; Succinate; H+; Fumarate; Triphosphate

Modules complete in this genome
- Fumarate reductase, prokaryotes (M00150)
- Cytochrome bd ubiquinol oxidase (M00153)
- NADH:quinone oxidoreductase, prokaryotes (M00144)
- Succinate dehydrogenase, prokaryotes (M00149)
- Cytochrome o ubiquinol oxidase (M00417)
- F-type ATPase, prokaryotes and chloroplasts (M00157)
